A KEGG organism pathway
Organism: Sphingopyxis sp. MG (Prokaryotes > Bacteria > Alphaproteobacteria > Sphingopyxis)
The steps and any description are KEGG's general ones. This genome's genes are matched to them by orthology.

Reaction sequence 1 (genes listed for only part of it)
1. D-Erythrose 4-phosphate <=> 4-Phospho-D-erythronate. Reaction R01825. No gene is listed for this step.
2. 4-Phospho-D-erythronate <=> 2-Oxo-3-hydroxy-4-phosphobutanoate. Reaction R04210. No gene is listed for this step.
3. 2-Oxo-3-hydroxy-4-phosphobutanoate <=> O-Phospho-4-hydroxy-L-threonine. O-Phospho-4-hydroxy-L-threonine + 2-Oxoglutarate <=> 2-Oxo-3-hydroxy-4-phosphobutanoate + L-Glutamate (R05085, EC 2.6.1.52). Catalysed by phosphoserine aminotransferase: C3E99_03195.
4. O-Phospho-4-hydroxy-L-threonine => 2-Amino-3-oxo-4-phosphonooxybutyrate. O-Phospho-4-hydroxy-L-threonine + NAD+ <=> 2-Amino-3-oxo-4-phosphonooxybutyrate + NADH + H+ (R05681, EC 1.1.1.262). Catalysed by 4-hydroxythreonine-4-phosphate dehydrogenase: C3E99_10290.
5. 2-Amino-3-oxo-4-phosphonooxybutyrate => 3-Amino-2-oxopropyl phosphate. 2-Amino-3-oxo-4-phosphonooxybutyrate <=> 3-Amino-2-oxopropyl phosphate + CO2 (R07406, EC 1.1.1.262). Catalysed by 4-hydroxythreonine-4-phosphate dehydrogenase: C3E99_10290.
6. 3-Amino-2-oxopropyl phosphate => Pyridoxine phosphate. 3-Amino-2-oxopropyl phosphate + 1-Deoxy-D-xylulose 5-phosphate <=> Pyridoxine phosphate + Orthophosphate + 2 H2O (R05838, EC 2.6.99.2). Catalysed by pyridoxine 5-phosphate synthase: C3E99_10515.
7. Pyridoxine phosphate => Pyridoxal phosphate. Pyridoxine phosphate + Oxygen <=> Hydrogen peroxide + Pyridoxal phosphate (R00278, EC 1.4.3.5). Catalysed by pyridoxamine 5'-phosphate oxidase: pdxH (C3E99_03605).

Further reactions
* O-Phospho-4-hydroxy-L-threonine => 4-Hydroxy-L-threonine. O-Phospho-4-hydroxy-L-threonine + H2O <=> 4-Hydroxy-L-threonine + Orthophosphate (R05086, EC 4.2.3.1). Catalysed by threonine synthase: C3E99_10470.
* Pyridoxine <=> Pyridoxal. Pyridoxine + Oxygen <=> Pyridoxal + Hydrogen peroxide (R01711, EC 1.4.3.5). Catalysed by pyridoxamine 5'-phosphate oxidase: pdxH.
* Pyridoxamine phosphate => Pyridoxal phosphate. Pyridoxamine phosphate + H2O + Oxygen <=> Pyridoxal phosphate + Ammonia + Hydrogen peroxide (R00277, EC 1.4.3.5). Catalysed by pyridoxamine 5'-phosphate oxidase: pdxH.
* Pyridoxamine <=> Pyridoxal. Pyridoxamine + H2O + Oxygen <=> Pyridoxal + Ammonia + Hydrogen peroxide (R01710, EC 1.4.3.5). Catalysed by pyridoxamine 5'-phosphate oxidase: pdxH.

This pathway is Vitamin B6 metabolism - Sphingopyxis sp. MG.
KEGG pathway spho00750
Class: Metabolism > Metabolism of cofactors and vitamins
